Carbon fixation in photosynthetic organisms in Gardnerella vaginalis
Subsystem of 2702.164 (emmamglass/Gardnerella_Pangenome), a genome-scale metabolic model of Gardnerella vaginalis. It holds 3 reactions and 4 genes.
The model file names no subsystems; reactions are grouped by the subsystem or pathway that their identifiers have in BiGG, VMH, KEGG or MetaCyc, so a group may be only a fragment of its pathway.
The model names genes by KEGG entries, such as gva:HMPREF0424_0902. These are probably homologs, not this organism's own genes.

1. Transketolase, Putative, EC 2.2.1.1
   D-fructose-6-phosphate + Glyceraldehyde3-phosphate <=> D-Xylulose5-phosphate + D-Erythrose4-phosphate  (cytosol)
   Genes: gva:HMPREF0424_0902 or apv:Apar_0129

2. Sedoheptulose 1,7-Bisphosphate D-Glyceraldehyde-3-Phosphate-Lyase, EC 4.1.2.-, 4.1.2.13
   Glycerone-phosphate + D-Erythrose4-phosphate <=> Sedoheptulose 1,7-bisphosphate  (cytosol)
   Genes: gvg:HMPREF0421_20056

3. D-fructose-6-phosphate D-erythrose-4-phosphate-lyase (adding phosphate, acetyl-phosphate-forming), EC 4.1.2.22
   6-O-phosphonato-beta-D-fructofuranose + Phosphate => Acetylphosphate + H2O + D-Erythrose4-phosphate  (cytosol)
   Genes: gvg:HMPREF0421_20576

Genes: gva:HMPREF0424_0902, apv:Apar_0129, gvg:HMPREF0421_20576, gvg:HMPREF0421_20056